One subsystem of Opitutus_sp_GAS368 (AuReMe/HoloInteract), a genome-scale metabolic model of Opitutus sp. GAS368: 3 reactions and 1 gene.

reaction | equation | compartment | EC | gene rule | PMID
RXN-20456 | NADPH + H2O -> (R)-NADPHX | cytosol | - | - | -
RXN-20457 | NADPH + H2O -> (S)-NADPHX | cytosol | - | - | -
ADP-dependent NAD(P)H-hydrate dehydratase | (S)-NADPHX + ADP -> NADPH + AMP + phosphate + H+ | cytosol | - | BLU29_RS03975 | -

Subsystem: NADPH repair (prokaryotes)